Cardiolipin Biosynthesis CL(15:0/18:1(9Z)/18:2(9Z,12Z)/20:4(5Z,8Z,11Z,14Z)) (SMP0098027, PW099050)

Organism: Drosophila melanogaster
Category: Metabolite Pathway / Metabolic

Summary
Cardiolipin (CL) is an important component of the inner mitochondrial membrane where it constitutes about 20% of the total lipid composition. It is essential for the optimal function of numerous enzymes that are involved in mitochondrial energy metabolism (Wikipedia). Cardiolipin biosynthesis occurs mainly in the mitochondria, but there also exists an alternative synthesis route for CDP-diacylglycerol that takes place in the endoplasmic reticulum. This second route may supplement this pathway. All membrane-localized enzymes are coloured dark green in the image. First, dihydroxyacetone phosphate (or glycerone phosphate) from glycolysis is used by the cytosolic enzyme glycerol-3-phosphate dehydrogenase [NAD(+)] to synthesize sn-glycerol 3-phosphate. Second, the mitochondrial outer membrane enzyme glycerol-3-phosphate acyltransferase esterifies an acyl-group to the sn-1 position of sn-glycerol 3-phosphate to form 1-acyl-sn-glycerol 3-phosphate (lysophosphatidic acid or LPA). Third, the enzyme 1-acyl-sn-glycerol-3-phosphate acyltransferase converts LPA into phosphatidic acid (PA or 1,2-diacyl-sn-glycerol 3-phosphate) by esterifying an acyl-group to the sn-2 position of the glycerol backbone. PA is then transferred to the inner mitochondrial membrane to continue cardiolipin synthesis. Fourth, magnesium-dependent phosphatidate cytidylyltransferase catalyzes the conversion of PA into CDP-diacylglycerol. Fifth, CDP-diacylglycerol--glycerol-3-phosphate 3-phosphatidyltransferase synthesizes phosphatidylglycerophosphate (PGP). Sixth, phosphatidylglycerophosphatase and protein-tyrosine phosphatase dephosphorylates PGP to form phosphatidylglycerol (PG). Last, cardiolipin synthase catalyzes the synthesis of cardiolipin by transferring a phosphatidyl group from a second CDP-diacylglycerol to PG. It requires a divalent metal cation cofactor.

Proteins
Phosphatidate cytidylyltransferase (CdsA-RA, B6IDT4); BcDNA.GH07066 (mino, Q9Y137); 1-acyl-sn-glycerol-3-phosphate acyltransferase (Agpat1, Q9VYJ4); Glycerol-3-phosphate dehydrogenase [NAD(+)], cytoplasmic (Gpdh, Q9VML0); CDP-diacylglycerol--glycerol-3-phosphate 3-phosphatidyltransferase (PL D, Q9VE36); Phosphatidylglycerophosphatase and protein-tyrosine phosphatase 1 (PTPMT1, Q9VCI6); Probable cardiolipin synthase (CMP-forming) (CLS, Q9VBN4)

Metabolites
CDP-DG(15:0/18:1(9Z)); CDP-DG(18:2(9Z,12Z)/20:4(5Z,8Z,11Z,14Z)); CL(15:0/18:1(9Z)/18:2(9Z,12Z)/20:4(5Z,8Z,11Z,14Z)); Coenzyme A; Cytidine monophosphate; Cytidine triphosphate; Dihydroxyacetone phosphate; Glycerol 3-phosphate; Hydrogen Ion; LPA(15:0/0:0); NAD; NADH; Oleoyl-CoA; PA(15:0/18:1(9Z)); PG(15:0/18:1(9Z)); PGP(15:0/18:1(9Z)); Pentadecanoyl-CoA; Phosphate; Pyrophosphate; Water

Reactions and transport
1. NADH + Dihydroxyacetone phosphate + Hydrogen Ion => NAD + Glycerol 3-phosphate; enzyme: Glycerol-3-phosphate dehydrogenase [NAD(+)], cytoplasmic (Gpdh)
2. Pentadecanoyl-CoA + Glycerol 3-phosphate => Coenzyme A + LPA(15:0/0:0); enzyme: BcDNA.GH07066 (mino)
3. Oleoyl-CoA + LPA(15:0/0:0) => Coenzyme A + PA(15:0/18:1(9Z)); enzyme: 1-acyl-sn-glycerol-3-phosphate acyltransferase (Agpat1)
4. Transport: PA(15:0/18:1(9Z)) [Mitochondrial Outer Membrane] => PA(15:0/18:1(9Z)) [Mitochondrial Inner Membrane]
5. PA(15:0/18:1(9Z)) + Cytidine triphosphate => CDP-DG(15:0/18:1(9Z)) + Pyrophosphate; enzyme: Phosphatidate cytidylyltransferase (CdsA-RA); EC 2.7.7.41
6. CDP-DG(15:0/18:1(9Z)) + Glycerol 3-phosphate => Cytidine monophosphate + PGP(15:0/18:1(9Z)); enzyme: CDP-diacylglycerol--glycerol-3-phosphate 3-phosphatidyltransferase (PL D); EC 2.7.8.5
7. Water + PGP(15:0/18:1(9Z)) => PG(15:0/18:1(9Z)) + Phosphate; enzyme: Phosphatidylglycerophosphatase and protein-tyrosine phosphatase 1 (PTPMT1)
8. PG(15:0/18:1(9Z)) + CDP-DG(18:2(9Z,12Z)/20:4(5Z,8Z,11Z,14Z)) => Cytidine monophosphate + CL(15:0/18:1(9Z)/18:2(9Z,12Z)/20:4(5Z,8Z,11Z,14Z)); enzyme: Probable cardiolipin synthase (CMP-forming) (CLS)

Linked pathways
Glycolysis via Dihydroxyacetone phosphate

References
PMID 21676256, PMID 22409430, PMID 21985965, PMID 10731132, PMID 12537568, PMID 12537572